Lipopolysaccharide Biosynthesis / Recycling in an organism or community that the file does not name
Subsystem of ArabidopsisCoreModel (emilpaulitz/PCM), a genome-scale metabolic model of an organism or community that the file does not name. It holds 5 reactions and 5 genes.
The model file names no subsystems; reactions are grouped by the subsystem or pathway that their identifiers have in BiGG, VMH, KEGG or MetaCyc, so a group may be only a fragment of its pathway.

1. UDP-N-acetylglucosamine acyltransferase, EC 2.3.1.129
   (3R)-3-Hydroxytetradecanoyl-[acyl-carrier protein] + UDP-N-acetyl-alpha-D-glucosamine <=> Acyl-carrier protein + UDP-3-O-(3-hydroxytetradecanoyl)-N-acetylglucosamine  (chloroplast)
   Genes: sll0379

2. UDP-3-O-acetylglucosamine deacetylase, EC 3.5.1.-
   H2O + UDP-3-O-(3-hydroxytetradecanoyl)-N-acetylglucosamine => Acetate + UDP-3-O-(3-hydroxytetradecanoyl)-D-glucosamine  (chloroplast)
   Genes: sll1508

3. UDP-3-O-(3-hydroxymyristoyl)glucosamine acyltransferase, EC 2.3.1.-
   (3R)-3-Hydroxytetradecanoyl-[acyl-carrier protein] + UDP-3-O-(3-hydroxytetradecanoyl)-D-glucosamine => H+ + Acyl-carrier protein + UDP-2,3-bis(3-hydroxytetradecanoyl)glucosamine  (chloroplast)
   Genes: slr0776

4. Lipid A disaccaride synthase, EC 2.4.1.182
   Lipid X + UDP-2,3-bis(3-hydroxytetradecanoyl)glucosamine => H+ + UDP + Lipid A disaccharide  (chloroplast)
   Genes: slr0015 and slr1677

5. UDP-sugar hydrolase, EC 3.6.1.54
   H2O + UDP-2,3-bis(3-hydroxytetradecanoyl)glucosamine => 2 H+ + Lipid X + UMP  (chloroplast)

Genes: slr0015, slr1677, slr0776, sll0379, sll1508